One subsystem of EMBL GEMs Kingella denitrificans ATCC 33394, a genome-scale metabolic model of Kingella denitrificans ATCC 33394: 10 reactions and 12 genes.
The model file names no subsystems; reactions are grouped by the subsystem or pathway that their identifiers have in BiGG, VMH, KEGG or MetaCyc, so a group may be only a fragment of its pathway.

- ATP + Alpha-D-Ribose 5-phosphate <=> AMP + H+ + 5-Phospho-alpha-D-ribose 1-diphosphate in the cytosol. Phosphoribosylpyrophosphate synthetase (EC 2.7.6.1), encoded by WP_003781183.1.
- ATP + 5-Phospho-alpha-D-ribose 1-diphosphate => Diphosphate + 1-(5-Phosphoribosyl)-ATP in the cytosol. ATP phosphoribosyltransferase (EC 2.4.2.17), encoded by WP_003781791.1.
- H2O + 1-(5-Phosphoribosyl)-ATP => H+ + Diphosphate + 1-(5-Phosphoribosyl)-AMP in the cytosol. Phosphoribosyl-ATP pyrophosphatase (EC 3.6.1.31), encoded by WP_040564209.1.
- H2O + 1-(5-Phosphoribosyl)-AMP => 1-(5-Phosphoribosyl)-5-[(5-phosphoribosylamino)methylideneamino]imidazole-4-carboxamide in the cytosol. Phosphoribosyl-AMP cyclohydrolase (EC 3.5.4.19), encoded by WP_040564209.1.
- 1-(5-Phosphoribosyl)-5-[(5-phosphoribosylamino)methylideneamino]imidazole-4-carboxamide <=> 5-[(5-phospho-1-deoxyribulos-1-ylamino)methylideneamino]-1-(5-phosphoribosyl)imidazole-4-carboxamide in the cytosol. 1-(5-phosphoribosyl)-5-[(5-phosphoribosylamino)methylideneamino)imidazole-4-carboxamide isomerase (EC 5.3.1.16), encoded by WP_003781802.1.
- L-Glutamine + 5-[(5-phospho-1-deoxyribulos-1-ylamino)methylideneamino]-1-(5-phosphoribosyl)imidazole-4-carboxamide => 5-Amino-1-(5-Phospho-D-ribosyl)imidazole-4-carboxamide + D-erythro-1-(Imidazol-4-yl)glycerol 3-phosphate + L-Glutamate + H+ in the cytosol. Imidazole-glycerol-3-phosphate synthase (EC 4.1.3.-), encoded by WP_003781801.1 and WP_003781804.1.
- D-erythro-1-(Imidazol-4-yl)glycerol 3-phosphate => H2O + 3-(Imidazol-4-yl)-2-oxopropyl phosphate in the cytosol. Imidazoleglycerol-phosphate dehydratase (EC 4.2.1.19), encoded by WP_003781800.1.
- L-Glutamate + 3-(Imidazol-4-yl)-2-oxopropyl phosphate => 2-Oxoglutarate + L-Histidinol phosphate in the cytosol. Histidinol-phosphate transaminase (EC 2.6.1.9), encoded by WP_003781650.1 or WP_003781796.1.
- H2O + L-Histidinol phosphate => L-Histidinol + Phosphate in the cytosol. Histidinol-phosphatase (EC 3.1.3.15), encoded by I6I17_RS06915 or WP_003781800.1 or gmhB.
- H2O + L-Histidinol + 2 Nicotinamide adenine dinucleotide => 3 H+ + L-Histidine + 2 Nicotinamide adenine dinucleotide - reduced in the cytosol. Histidinol dehydrogenase (EC 1.1.1.23), encoded by WP_003781794.1.

Genes: WP_003781791.1, WP_003781794.1, I6I17_RS06915, WP_003781800.1, gmhB, WP_003781650.1, WP_003781796.1, WP_003781801.1, WP_003781804.1, WP_040564209.1, WP_003781802.1, WP_003781183.1

Subsystem: Histidine metabolism